One subsystem of irreversible_cochliobolus_maize_leaf_community (niazchebuet/mazie_CH), a genome-scale metabolic model of an organism or community that the file does not name: 244 reactions and 90 genes (part 3 of 4).
The model file names no subsystems; reactions are grouped by the subsystem or pathway that their identifiers have in BiGG, VMH, KEGG or MetaCyc, so a group may be only a fragment of its pathway.

90. Cytidine-5'-monophosphate phosphohydrolase
   H2O + CMP → Cytidine + Orthophosphate  (cytosol)
   Genes: GRMZM2G102404 or GRMZM2G037379

91. GTP cytidine 5'-phosphotransferase
   GTP + Cytidine → GDP + CMP  (cytosol)

92. Cytidine aminohydrolase
   H2O + Cytidine → Ammonia + Uridine  (cytosol)
   Genes: GRMZM2G380088

93. Uridine ribohydrolase
   H2O + Uridine → D-Ribose + Uracil  (cytosol)
   Genes: GRMZM2G085960 or GRMZM2G104999 or GRMZM2G085960 or GRMZM2G015344 or GRMZM2G104999 or GRMZM2G015344

94. 5,6-Dihydrouracil NAD+ oxidoreductase (rev)
   H+ + NADH + Uracil → 5,6-Dihydrouracil + NAD  (cytosol)

95. 5,6-Dihydrouracil amidohydrolase
   H2O + 5,6-Dihydrouracil → 3-Ureido-Propionate  (cytosol)
   Genes: GRMZM2G020002

96. N-Carbamoyl-beta-alanine amidohydrolase
   3-Ureido-Propionate + H2O → Ammonia + B-Alanine + CO2  (cytosol)
   Genes: GRMZM2G077673

97. 5,6-Dihydrouracil NAD+ oxidoreductase (fwd)
   5,6-Dihydrouracil + NAD → H+ + NADH + Uracil  (cytosol)

98. dATP uridine 5'-phosphotransferase
   dATP + Uridine → UMP + Dadp  (cytosol)
   Genes: GRMZM2G034143

99. ITP uridine 5'-phosphotransferase (rev)
   UMP + IDP → Uridine + ITP  (cytosol)
   Genes: GRMZM2G034143

100. ITP uridine 5'-phosphotransferase (fwd)
   Uridine + ITP → UMP + IDP  (cytosol)
   Genes: GRMZM2G034143

101. dGTP uridine 5'-phosphotransferase (rev)
   UMP + dGDP → dGTP + Uridine  (cytosol)
   Genes: GRMZM2G034143

102. dGTP uridine 5'-phosphotransferase (fwd)
   dGTP + Uridine → UMP + dGDP  (cytosol)
   Genes: GRMZM2G034143

103. dCTP uridine 5'-phosphotransferase (rev)
   UMP + dCDP → dCTP + Uridine  (cytosol)
   Genes: GRMZM2G034143

104. dCTP uridine 5'-phosphotransferase (fwd)
   dCTP + Uridine → UMP + dCDP  (cytosol)
   Genes: GRMZM2G034143

105. ATP dCMP phosphotransferase
   ADP + dCDP → ATP + dCMP  (cytosol)
   Genes: GRMZM2G067453 or GRMZM2G079944 or GRMZM5G801436 or GRMZM2G079944 or GRMZM2G149281 or GRMZM5G801436 or GRMZM2G149281

106. 2'-Deoxycytidine 5'-monophosphate phosphohydrolase
   H2O + dCMP → Deoxycytidine + Orthophosphate  (cytosol)
   Genes: GRMZM2G102404 or GRMZM2G037379

107. Deoxycytidine aminohydrolase (fwd)
   H2O + Deoxycytidine → Ammonia + Deoxyuridine  (cytosol)
   Genes: GRMZM2G380088

108. ATP deoxyuridine 5'-phosphotransferase (fwd)
   Deoxyuridine + ATP → ADP + dUMP  (cytosol)
   Genes: GRMZM2G048821

109. dCMP aminohydrolase (rev)
   dUMP + Ammonia → dCMP + H2O  (cytosol)
   Genes: GRMZM2G124091 or GRMZM5G840909

110. dCMP aminohydrolase (fwd)
   dCMP + H2O → dUMP + Ammonia  (cytosol)
   Genes: GRMZM2G124091 or GRMZM5G840909

111. ATP deoxyuridine 5'-phosphotransferase (rev)
   ADP + dUMP → Deoxyuridine + ATP  (cytosol)
   Genes: GRMZM2G048821

112. Deoxycytidine aminohydrolase (rev)
   Ammonia + Deoxyuridine → H2O + Deoxycytidine  (cytosol)
   Genes: GRMZM2G380088

113. dCDP nucleotidohydrolase
   H2O + dCDP → Orthophosphate + dCMP  (cytosol)

114. Cytidine-5'-monophosphate phosphohydrolase
   H2O + CMP → Cytidine + Orthophosphate  (d)
   Genes: GRMZM2G102404 or GRMZM2G037379

115. Cytidine aminohydrolase
   H2O + Cytidine → Ammonia + Uridine  (d)
   Genes: GRMZM2G380088

116. Uridine ribohydrolase
   H2O + Uridine → D-Ribose + Uracil  (d)
   Genes: GRMZM2G085960 or GRMZM2G104999 or GRMZM2G085960 or GRMZM2G015344 or GRMZM2G104999 or GRMZM2G015344

117. 5,6-Dihydrouracil NAD+ oxidoreductase (rev)
   H+ + NADH + Uracil → 5,6-Dihydrouracil + NAD  (d)

118. 5,6-Dihydrouracil amidohydrolase
   H2O + 5,6-Dihydrouracil → 3-Ureido-Propionate  (d)
   Genes: GRMZM2G020002

119. N-Carbamoyl-beta-alanine amidohydrolase
   3-Ureido-Propionate + H2O → Ammonia + B-Alanine + CO2  (d)
   Genes: GRMZM2G077673

120. 5,6-Dihydrouracil NAD+ oxidoreductase (fwd)
   5,6-Dihydrouracil + NAD → H+ + NADH + Uracil  (d)

121. dATP uridine 5'-phosphotransferase
   dATP + Uridine → UMP + Dadp  (d)
   Genes: GRMZM2G034143

122. Uridine 5'-monophosphate phosphohydrolase
   H2O + UMP → Uridine + Orthophosphate  (d)
   Genes: GRMZM2G102404 or GRMZM2G037379

123. ITP uridine 5'-phosphotransferase (fwd)
   ITP + Uridine → UMP + IDP  (d)
   Genes: GRMZM2G034143

124. ITP uridine 5'-phosphotransferase (rev)
   UMP + IDP → ITP + Uridine  (d)
   Genes: GRMZM2G034143

125. dGTP uridine 5'-phosphotransferase (fwd)
   dGTP + Uridine → UMP + dGDP  (d)
   Genes: GRMZM2G034143

126. dGTP uridine 5'-phosphotransferase (rev)
   UMP + dGDP → dGTP + Uridine  (d)
   Genes: GRMZM2G034143

127. Cytidine-5'-monophosphate phosphohydrolase
   CMP + H2O → Cytidine + Orthophosphate  (compartment s)
   Genes: GRMZM2G102404 or GRMZM2G037379

128. GTP cytidine 5'-phosphotransferase
   Cytidine + GTP → GDP + CMP  (compartment p)

129. GTP cytidine 5'-phosphotransferase
   Cytidine + GTP → CMP + GDP  (q)

130. UTP ammonia ligase (ADP-forming)
   ATP + Ammonia + UTP → ADP + Orthophosphate + CTP  (cytosol)
   Genes: GRMZM2G153058

131. ATP CDP phosphotransferase (rev)
   ADP + CTP → ATP + CDP  (cytosol)
   Genes: GRMZM2G095302 or GRMZM2G050994 or GRMZM2G095302 or GRMZM2G163679 or GRMZM2G095302 or GRMZM2G023191 or GRMZM2G095302 or GRMZM2G142967 or GRMZM2G095302 or GRMZM2G029926 or GRMZM2G095302 or GRMZM2G179854 or GRMZM2G095302 or GRMZM2G097084 or GRMZM2G095302 or GRMZM2G165083 or GRMZM2G095302 or GRMZM2G013478 or GRMZM2G095302 or GRMZM2G107616 or GRMZM2G095302 or GRMZM2G125893 or GRMZM2G095302 or ndk1 or GRMZM2G095302 or GRMZM5G833747 or GRMZM2G095302 or GRMZM2G060464 or GRMZM2G095302 or GRMZM2G106099 or GRMZM2G095302 or GRMZM2G001524 or GRMZM2G095302 or GRMZM2G178576 or GRMZM2G050994 or GRMZM2G163679 or GRMZM2G050994 or GRMZM2G023191 or GRMZM2G050994 or GRMZM2G142967 or GRMZM2G050994 or GRMZM2G029926 or GRMZM2G050994 or GRMZM2G179854 or GRMZM2G050994 or GRMZM2G097084 or GRMZM2G050994 or GRMZM2G165083 or GRMZM2G050994 or GRMZM2G013478 or GRMZM2G050994 or GRMZM2G107616 or GRMZM2G050994 or GRMZM2G125893 or GRMZM2G050994 or ndk1 or GRMZM2G050994 or GRMZM5G833747 or GRMZM2G050994 or GRMZM2G060464 or GRMZM2G050994 or GRMZM2G106099 or GRMZM2G050994 or GRMZM2G001524 or GRMZM2G050994 or GRMZM2G178576 or GRMZM2G163679 or GRMZM2G023191 or GRMZM2G163679 or GRMZM2G142967 or GRMZM2G163679 or GRMZM2G029926 or GRMZM2G163679 or GRMZM2G179854 or GRMZM2G163679 or GRMZM2G097084 or GRMZM2G163679 or GRMZM2G165083 or GRMZM2G163679 or GRMZM2G013478 or GRMZM2G163679 or GRMZM2G107616 or GRMZM2G163679 or GRMZM2G125893 or GRMZM2G163679 or ndk1 or GRMZM2G163679 or GRMZM5G833747 or GRMZM2G163679 or GRMZM2G060464 or GRMZM2G163679 or GRMZM2G106099 or GRMZM2G163679 or GRMZM2G001524 or GRMZM2G163679 or GRMZM2G178576 or GRMZM2G023191 or GRMZM2G142967 or GRMZM2G023191 or GRMZM2G029926 or GRMZM2G023191 or GRMZM2G179854 or GRMZM2G023191 or GRMZM2G097084 or GRMZM2G023191 or GRMZM2G165083 or GRMZM2G023191 or GRMZM2G013478 or GRMZM2G023191 or GRMZM2G107616 or GRMZM2G023191 or GRMZM2G125893 or GRMZM2G023191 or ndk1 or GRMZM2G023191 or GRMZM5G833747 or GRMZM2G023191 or GRMZM2G060464 or GRMZM2G023191 or GRMZM2G106099 or GRMZM2G023191 or GRMZM2G001524 or GRMZM2G023191 or GRMZM2G178576 or GRMZM2G142967 or GRMZM2G029926 or GRMZM2G142967 or GRMZM2G179854 or GRMZM2G142967 or GRMZM2G097084 or GRMZM2G142967 or GRMZM2G165083 or GRMZM2G142967 or GRMZM2G013478 or GRMZM2G142967 or GRMZM2G107616 or GRMZM2G142967 or GRMZM2G125893 or GRMZM2G142967 or ndk1 or GRMZM2G142967 or GRMZM5G833747 or GRMZM2G142967 or GRMZM2G060464 or GRMZM2G142967 or GRMZM2G106099 or GRMZM2G142967 or GRMZM2G001524 or GRMZM2G142967 or GRMZM2G178576 or GRMZM2G029926 or GRMZM2G179854 or GRMZM2G029926 or GRMZM2G097084 or GRMZM2G029926 or GRMZM2G165083 or GRMZM2G029926 or GRMZM2G013478 or GRMZM2G029926 or GRMZM2G107616 or GRMZM2G029926 or GRMZM2G125893 or GRMZM2G029926 or ndk1 or GRMZM2G029926 or GRMZM5G833747 or GRMZM2G029926 or GRMZM2G060464 or GRMZM2G029926 or GRMZM2G106099 or GRMZM2G029926 or GRMZM2G001524 or GRMZM2G029926 or GRMZM2G178576 or GRMZM2G179854 or GRMZM2G097084 or GRMZM2G179854 or GRMZM2G165083 or GRMZM2G179854 or GRMZM2G013478 or GRMZM2G179854 or GRMZM2G107616 or GRMZM2G179854 or GRMZM2G125893 or GRMZM2G179854 or ndk1 or GRMZM2G179854 or GRMZM5G833747 or GRMZM2G179854 or GRMZM2G060464 or GRMZM2G179854 or GRMZM2G106099 or GRMZM2G179854 or GRMZM2G001524 or GRMZM2G179854 or GRMZM2G178576 or GRMZM2G097084 or GRMZM2G165083 or GRMZM2G097084 or GRMZM2G013478 or GRMZM2G097084 or GRMZM2G107616 or GRMZM2G097084 or GRMZM2G125893 or GRMZM2G097084 or ndk1 or GRMZM2G097084 or GRMZM5G833747 or GRMZM2G097084 or GRMZM2G060464 or GRMZM2G097084 or GRMZM2G106099 or GRMZM2G097084 or GRMZM2G001524 or GRMZM2G097084 or GRMZM2G178576 or GRMZM2G165083 or GRMZM2G013478 or GRMZM2G165083 or GRMZM2G107616 or GRMZM2G165083 or GRMZM2G125893 or GRMZM2G165083 or ndk1 or GRMZM2G165083 or GRMZM5G833747 or GRMZM2G165083 or GRMZM2G060464 or GRMZM2G165083 or GRMZM2G106099 or GRMZM2G165083 or GRMZM2G001524 or GRMZM2G165083 or GRMZM2G178576 or GRMZM2G013478 or GRMZM2G107616 or GRMZM2G013478 or GRMZM2G125893 or GRMZM2G013478 or ndk1 or GRMZM2G013478 or GRMZM5G833747 or GRMZM2G013478 or GRMZM2G060464 or GRMZM2G013478 or GRMZM2G106099 or GRMZM2G013478 or GRMZM2G001524 or GRMZM2G013478 or GRMZM2G178576 or GRMZM2G107616 or GRMZM2G125893 or GRMZM2G107616 or ndk1 or GRMZM2G107616 or GRMZM5G833747 or GRMZM2G107616 or GRMZM2G060464 or GRMZM2G107616 or GRMZM2G106099 or GRMZM2G107616 or GRMZM2G001524 or GRMZM2G107616 or GRMZM2G178576 or GRMZM2G125893 or ndk1 or GRMZM2G125893 or GRMZM5G833747 or GRMZM2G125893 or GRMZM2G060464 or GRMZM2G125893 or GRMZM2G106099 or GRMZM2G125893 or GRMZM2G001524 or GRMZM2G125893 or GRMZM2G178576 or ndk1 or GRMZM5G833747 or ndk1 or GRMZM2G060464 or ndk1 or GRMZM2G106099 or ndk1 or GRMZM2G001524 or ndk1 or GRMZM2G178576 or GRMZM5G833747 or GRMZM2G060464 or GRMZM5G833747 or GRMZM2G106099 or GRMZM5G833747 or GRMZM2G001524 or GRMZM5G833747 or GRMZM2G178576 or GRMZM2G060464 or GRMZM2G106099 or GRMZM2G060464 or GRMZM2G001524 or GRMZM2G060464 or GRMZM2G178576 or GRMZM2G106099 or GRMZM2G001524 or GRMZM2G106099 or GRMZM2G178576 or GRMZM2G001524 or GRMZM2G178576 or GRMZM2G013478

132. ATP CMP phosphotransferase (rev)
   ADP + CDP → ATP + CMP  (cytosol)
   Genes: GRMZM2G067453 or GRMZM2G079944 or GRMZM5G801436 or GRMZM2G079944 or GRMZM2G149281 or GRMZM5G801436 or GRMZM2G149281

133. ATP CDP phosphotransferase (fwd)
   ATP + CDP → ADP + CTP  (cytosol)
   Genes: GRMZM2G095302 or GRMZM2G050994 or GRMZM2G095302 or GRMZM2G163679 or GRMZM2G095302 or GRMZM2G023191 or GRMZM2G095302 or GRMZM2G142967 or GRMZM2G095302 or GRMZM2G029926 or GRMZM2G095302 or GRMZM2G179854 or GRMZM2G095302 or GRMZM2G097084 or GRMZM2G095302 or GRMZM2G165083 or GRMZM2G095302 or GRMZM2G013478 or GRMZM2G095302 or GRMZM2G107616 or GRMZM2G095302 or GRMZM2G125893 or GRMZM2G095302 or ndk1 or GRMZM2G095302 or GRMZM5G833747 or GRMZM2G095302 or GRMZM2G060464 or GRMZM2G095302 or GRMZM2G106099 or GRMZM2G095302 or GRMZM2G001524 or GRMZM2G095302 or GRMZM2G178576 or GRMZM2G050994 or GRMZM2G163679 or GRMZM2G050994 or GRMZM2G023191 or GRMZM2G050994 or GRMZM2G142967 or GRMZM2G050994 or GRMZM2G029926 or GRMZM2G050994 or GRMZM2G179854 or GRMZM2G050994 or GRMZM2G097084 or GRMZM2G050994 or GRMZM2G165083 or GRMZM2G050994 or GRMZM2G013478 or GRMZM2G050994 or GRMZM2G107616 or GRMZM2G050994 or GRMZM2G125893 or GRMZM2G050994 or ndk1 or GRMZM2G050994 or GRMZM5G833747 or GRMZM2G050994 or GRMZM2G060464 or GRMZM2G050994 or GRMZM2G106099 or GRMZM2G050994 or GRMZM2G001524 or GRMZM2G050994 or GRMZM2G178576 or GRMZM2G163679 or GRMZM2G023191 or GRMZM2G163679 or GRMZM2G142967 or GRMZM2G163679 or GRMZM2G029926 or GRMZM2G163679 or GRMZM2G179854 or GRMZM2G163679 or GRMZM2G097084 or GRMZM2G163679 or GRMZM2G165083 or GRMZM2G163679 or GRMZM2G013478 or GRMZM2G163679 or GRMZM2G107616 or GRMZM2G163679 or GRMZM2G125893 or GRMZM2G163679 or ndk1 or GRMZM2G163679 or GRMZM5G833747 or GRMZM2G163679 or GRMZM2G060464 or GRMZM2G163679 or GRMZM2G106099 or GRMZM2G163679 or GRMZM2G001524 or GRMZM2G163679 or GRMZM2G178576 or GRMZM2G023191 or GRMZM2G142967 or GRMZM2G023191 or GRMZM2G029926 or GRMZM2G023191 or GRMZM2G179854 or GRMZM2G023191 or GRMZM2G097084 or GRMZM2G023191 or GRMZM2G165083 or GRMZM2G023191 or GRMZM2G013478 or GRMZM2G023191 or GRMZM2G107616 or GRMZM2G023191 or GRMZM2G125893 or GRMZM2G023191 or ndk1 or GRMZM2G023191 or GRMZM5G833747 or GRMZM2G023191 or GRMZM2G060464 or GRMZM2G023191 or GRMZM2G106099 or GRMZM2G023191 or GRMZM2G001524 or GRMZM2G023191 or GRMZM2G178576 or GRMZM2G142967 or GRMZM2G029926 or GRMZM2G142967 or GRMZM2G179854 or GRMZM2G142967 or GRMZM2G097084 or GRMZM2G142967 or GRMZM2G165083 or GRMZM2G142967 or GRMZM2G013478 or GRMZM2G142967 or GRMZM2G107616 or GRMZM2G142967 or GRMZM2G125893 or GRMZM2G142967 or ndk1 or GRMZM2G142967 or GRMZM5G833747 or GRMZM2G142967 or GRMZM2G060464 or GRMZM2G142967 or GRMZM2G106099 or GRMZM2G142967 or GRMZM2G001524 or GRMZM2G142967 or GRMZM2G178576 or GRMZM2G029926 or GRMZM2G179854 or GRMZM2G029926 or GRMZM2G097084 or GRMZM2G029926 or GRMZM2G165083 or GRMZM2G029926 or GRMZM2G013478 or GRMZM2G029926 or GRMZM2G107616 or GRMZM2G029926 or GRMZM2G125893 or GRMZM2G029926 or ndk1 or GRMZM2G029926 or GRMZM5G833747 or GRMZM2G029926 or GRMZM2G060464 or GRMZM2G029926 or GRMZM2G106099 or GRMZM2G029926 or GRMZM2G001524 or GRMZM2G029926 or GRMZM2G178576 or GRMZM2G179854 or GRMZM2G097084 or GRMZM2G179854 or GRMZM2G165083 or GRMZM2G179854 or GRMZM2G013478 or GRMZM2G179854 or GRMZM2G107616 or GRMZM2G179854 or GRMZM2G125893 or GRMZM2G179854 or ndk1 or GRMZM2G179854 or GRMZM5G833747 or GRMZM2G179854 or GRMZM2G060464 or GRMZM2G179854 or GRMZM2G106099 or GRMZM2G179854 or GRMZM2G001524 or GRMZM2G179854 or GRMZM2G178576 or GRMZM2G097084 or GRMZM2G165083 or GRMZM2G097084 or GRMZM2G013478 or GRMZM2G097084 or GRMZM2G107616 or GRMZM2G097084 or GRMZM2G125893 or GRMZM2G097084 or ndk1 or GRMZM2G097084 or GRMZM5G833747 or GRMZM2G097084 or GRMZM2G060464 or GRMZM2G097084 or GRMZM2G106099 or GRMZM2G097084 or GRMZM2G001524 or GRMZM2G097084 or GRMZM2G178576 or GRMZM2G165083 or GRMZM2G013478 or GRMZM2G165083 or GRMZM2G107616 or GRMZM2G165083 or GRMZM2G125893 or GRMZM2G165083 or ndk1 or GRMZM2G165083 or GRMZM5G833747 or GRMZM2G165083 or GRMZM2G060464 or GRMZM2G165083 or GRMZM2G106099 or GRMZM2G165083 or GRMZM2G001524 or GRMZM2G165083 or GRMZM2G178576 or GRMZM2G013478 or GRMZM2G107616 or GRMZM2G013478 or GRMZM2G125893 or GRMZM2G013478 or ndk1 or GRMZM2G013478 or GRMZM5G833747 or GRMZM2G013478 or GRMZM2G060464 or GRMZM2G013478 or GRMZM2G106099 or GRMZM2G013478 or GRMZM2G001524 or GRMZM2G013478 or GRMZM2G178576 or GRMZM2G107616 or GRMZM2G125893 or GRMZM2G107616 or ndk1 or GRMZM2G107616 or GRMZM5G833747 or GRMZM2G107616 or GRMZM2G060464 or GRMZM2G107616 or GRMZM2G106099 or GRMZM2G107616 or GRMZM2G001524 or GRMZM2G107616 or GRMZM2G178576 or GRMZM2G125893 or ndk1 or GRMZM2G125893 or GRMZM5G833747 or GRMZM2G125893 or GRMZM2G060464 or GRMZM2G125893 or GRMZM2G106099 or GRMZM2G125893 or GRMZM2G001524 or GRMZM2G125893 or GRMZM2G178576 or ndk1 or GRMZM5G833747 or ndk1 or GRMZM2G060464 or ndk1 or GRMZM2G106099 or ndk1 or GRMZM2G001524 or ndk1 or GRMZM2G178576 or GRMZM5G833747 or GRMZM2G060464 or GRMZM5G833747 or GRMZM2G106099 or GRMZM5G833747 or GRMZM2G001524 or GRMZM5G833747 or GRMZM2G178576 or GRMZM2G060464 or GRMZM2G106099 or GRMZM2G060464 or GRMZM2G001524 or GRMZM2G060464 or GRMZM2G178576 or GRMZM2G106099 or GRMZM2G001524 or GRMZM2G106099 or GRMZM2G178576 or GRMZM2G001524 or GRMZM2G178576 or GRMZM2G013478

134. UTP ammonia ligase (ADP-forming)
   ATP + Ammonia + UTP → ADP + Orthophosphate + CTP  (d)
   Genes: GRMZM2G153058

135. ATP CDP phosphotransferase (rev)
   ADP + CTP → ATP + CDP  (d)
   Genes: GRMZM2G095302 or GRMZM2G050994 or GRMZM2G095302 or GRMZM2G163679 or GRMZM2G095302 or GRMZM2G023191 or GRMZM2G095302 or GRMZM2G142967 or GRMZM2G095302 or GRMZM2G029926 or GRMZM2G095302 or GRMZM2G179854 or GRMZM2G095302 or GRMZM2G097084 or GRMZM2G095302 or GRMZM2G165083 or GRMZM2G095302 or GRMZM2G013478 or GRMZM2G095302 or GRMZM2G107616 or GRMZM2G095302 or GRMZM2G125893 or GRMZM2G095302 or ndk1 or GRMZM2G095302 or GRMZM5G833747 or GRMZM2G095302 or GRMZM2G060464 or GRMZM2G095302 or GRMZM2G106099 or GRMZM2G095302 or GRMZM2G001524 or GRMZM2G095302 or GRMZM2G178576 or GRMZM2G050994 or GRMZM2G163679 or GRMZM2G050994 or GRMZM2G023191 or GRMZM2G050994 or GRMZM2G142967 or GRMZM2G050994 or GRMZM2G029926 or GRMZM2G050994 or GRMZM2G179854 or GRMZM2G050994 or GRMZM2G097084 or GRMZM2G050994 or GRMZM2G165083 or GRMZM2G050994 or GRMZM2G013478 or GRMZM2G050994 or GRMZM2G107616 or GRMZM2G050994 or GRMZM2G125893 or GRMZM2G050994 or ndk1 or GRMZM2G050994 or GRMZM5G833747 or GRMZM2G050994 or GRMZM2G060464 or GRMZM2G050994 or GRMZM2G106099 or GRMZM2G050994 or GRMZM2G001524 or GRMZM2G050994 or GRMZM2G178576 or GRMZM2G163679 or GRMZM2G023191 or GRMZM2G163679 or GRMZM2G142967 or GRMZM2G163679 or GRMZM2G029926 or GRMZM2G163679 or GRMZM2G179854 or GRMZM2G163679 or GRMZM2G097084 or GRMZM2G163679 or GRMZM2G165083 or GRMZM2G163679 or GRMZM2G013478 or GRMZM2G163679 or GRMZM2G107616 or GRMZM2G163679 or GRMZM2G125893 or GRMZM2G163679 or ndk1 or GRMZM2G163679 or GRMZM5G833747 or GRMZM2G163679 or GRMZM2G060464 or GRMZM2G163679 or GRMZM2G106099 or GRMZM2G163679 or GRMZM2G001524 or GRMZM2G163679 or GRMZM2G178576 or GRMZM2G023191 or GRMZM2G142967 or GRMZM2G023191 or GRMZM2G029926 or GRMZM2G023191 or GRMZM2G179854 or GRMZM2G023191 or GRMZM2G097084 or GRMZM2G023191 or GRMZM2G165083 or GRMZM2G023191 or GRMZM2G013478 or GRMZM2G023191 or GRMZM2G107616 or GRMZM2G023191 or GRMZM2G125893 or GRMZM2G023191 or ndk1 or GRMZM2G023191 or GRMZM5G833747 or GRMZM2G023191 or GRMZM2G060464 or GRMZM2G023191 or GRMZM2G106099 or GRMZM2G023191 or GRMZM2G001524 or GRMZM2G023191 or GRMZM2G178576 or GRMZM2G142967 or GRMZM2G029926 or GRMZM2G142967 or GRMZM2G179854 or GRMZM2G142967 or GRMZM2G097084 or GRMZM2G142967 or GRMZM2G165083 or GRMZM2G142967 or GRMZM2G013478 or GRMZM2G142967 or GRMZM2G107616 or GRMZM2G142967 or GRMZM2G125893 or GRMZM2G142967 or ndk1 or GRMZM2G142967 or GRMZM5G833747 or GRMZM2G142967 or GRMZM2G060464 or GRMZM2G142967 or GRMZM2G106099 or GRMZM2G142967 or GRMZM2G001524 or GRMZM2G142967 or GRMZM2G178576 or GRMZM2G029926 or GRMZM2G179854 or GRMZM2G029926 or GRMZM2G097084 or GRMZM2G029926 or GRMZM2G165083 or GRMZM2G029926 or GRMZM2G013478 or GRMZM2G029926 or GRMZM2G107616 or GRMZM2G029926 or GRMZM2G125893 or GRMZM2G029926 or ndk1 or GRMZM2G029926 or GRMZM5G833747 or GRMZM2G029926 or GRMZM2G060464 or GRMZM2G029926 or GRMZM2G106099 or GRMZM2G029926 or GRMZM2G001524 or GRMZM2G029926 or GRMZM2G178576 or GRMZM2G179854 or GRMZM2G097084 or GRMZM2G179854 or GRMZM2G165083 or GRMZM2G179854 or GRMZM2G013478 or GRMZM2G179854 or GRMZM2G107616 or GRMZM2G179854 or GRMZM2G125893 or GRMZM2G179854 or ndk1 or GRMZM2G179854 or GRMZM5G833747 or GRMZM2G179854 or GRMZM2G060464 or GRMZM2G179854 or GRMZM2G106099 or GRMZM2G179854 or GRMZM2G001524 or GRMZM2G179854 or GRMZM2G178576 or GRMZM2G097084 or GRMZM2G165083 or GRMZM2G097084 or GRMZM2G013478 or GRMZM2G097084 or GRMZM2G107616 or GRMZM2G097084 or GRMZM2G125893 or GRMZM2G097084 or ndk1 or GRMZM2G097084 or GRMZM5G833747 or GRMZM2G097084 or GRMZM2G060464 or GRMZM2G097084 or GRMZM2G106099 or GRMZM2G097084 or GRMZM2G001524 or GRMZM2G097084 or GRMZM2G178576 or GRMZM2G165083 or GRMZM2G013478 or GRMZM2G165083 or GRMZM2G107616 or GRMZM2G165083 or GRMZM2G125893 or GRMZM2G165083 or ndk1 or GRMZM2G165083 or GRMZM5G833747 or GRMZM2G165083 or GRMZM2G060464 or GRMZM2G165083 or GRMZM2G106099 or GRMZM2G165083 or GRMZM2G001524 or GRMZM2G165083 or GRMZM2G178576 or GRMZM2G013478 or GRMZM2G107616 or GRMZM2G013478 or GRMZM2G125893 or GRMZM2G013478 or ndk1 or GRMZM2G013478 or GRMZM5G833747 or GRMZM2G013478 or GRMZM2G060464 or GRMZM2G013478 or GRMZM2G106099 or GRMZM2G013478 or GRMZM2G001524 or GRMZM2G013478 or GRMZM2G178576 or GRMZM2G107616 or GRMZM2G125893 or GRMZM2G107616 or ndk1 or GRMZM2G107616 or GRMZM5G833747 or GRMZM2G107616 or GRMZM2G060464 or GRMZM2G107616 or GRMZM2G106099 or GRMZM2G107616 or GRMZM2G001524 or GRMZM2G107616 or GRMZM2G178576 or GRMZM2G125893 or ndk1 or GRMZM2G125893 or GRMZM5G833747 or GRMZM2G125893 or GRMZM2G060464 or GRMZM2G125893 or GRMZM2G106099 or GRMZM2G125893 or GRMZM2G001524 or GRMZM2G125893 or GRMZM2G178576 or ndk1 or GRMZM5G833747 or ndk1 or GRMZM2G060464 or ndk1 or GRMZM2G106099 or ndk1 or GRMZM2G001524 or ndk1 or GRMZM2G178576 or GRMZM5G833747 or GRMZM2G060464 or GRMZM5G833747 or GRMZM2G106099 or GRMZM5G833747 or GRMZM2G001524 or GRMZM5G833747 or GRMZM2G178576 or GRMZM2G060464 or GRMZM2G106099 or GRMZM2G060464 or GRMZM2G001524 or GRMZM2G060464 or GRMZM2G178576 or GRMZM2G106099 or GRMZM2G001524 or GRMZM2G106099 or GRMZM2G178576 or GRMZM2G001524 or GRMZM2G178576 or GRMZM2G013478

136. ATP CMP phosphotransferase (rev)
   CDP + ADP → ATP + CMP  (d)
   Genes: GRMZM2G067453 or GRMZM2G079944 or GRMZM5G801436 or GRMZM2G079944 or GRMZM2G149281 or GRMZM5G801436 or GRMZM2G149281

137. ATP CDP phosphotransferase (fwd)
   ATP + CDP → ADP + CTP  (d)
   Genes: GRMZM2G095302 or GRMZM2G050994 or GRMZM2G095302 or GRMZM2G163679 or GRMZM2G095302 or GRMZM2G023191 or GRMZM2G095302 or GRMZM2G142967 or GRMZM2G095302 or GRMZM2G029926 or GRMZM2G095302 or GRMZM2G179854 or GRMZM2G095302 or GRMZM2G097084 or GRMZM2G095302 or GRMZM2G165083 or GRMZM2G095302 or GRMZM2G013478 or GRMZM2G095302 or GRMZM2G107616 or GRMZM2G095302 or GRMZM2G125893 or GRMZM2G095302 or ndk1 or GRMZM2G095302 or GRMZM5G833747 or GRMZM2G095302 or GRMZM2G060464 or GRMZM2G095302 or GRMZM2G106099 or GRMZM2G095302 or GRMZM2G001524 or GRMZM2G095302 or GRMZM2G178576 or GRMZM2G050994 or GRMZM2G163679 or GRMZM2G050994 or GRMZM2G023191 or GRMZM2G050994 or GRMZM2G142967 or GRMZM2G050994 or GRMZM2G029926 or GRMZM2G050994 or GRMZM2G179854 or GRMZM2G050994 or GRMZM2G097084 or GRMZM2G050994 or GRMZM2G165083 or GRMZM2G050994 or GRMZM2G013478 or GRMZM2G050994 or GRMZM2G107616 or GRMZM2G050994 or GRMZM2G125893 or GRMZM2G050994 or ndk1 or GRMZM2G050994 or GRMZM5G833747 or GRMZM2G050994 or GRMZM2G060464 or GRMZM2G050994 or GRMZM2G106099 or GRMZM2G050994 or GRMZM2G001524 or GRMZM2G050994 or GRMZM2G178576 or GRMZM2G163679 or GRMZM2G023191 or GRMZM2G163679 or GRMZM2G142967 or GRMZM2G163679 or GRMZM2G029926 or GRMZM2G163679 or GRMZM2G179854 or GRMZM2G163679 or GRMZM2G097084 or GRMZM2G163679 or GRMZM2G165083 or GRMZM2G163679 or GRMZM2G013478 or GRMZM2G163679 or GRMZM2G107616 or GRMZM2G163679 or GRMZM2G125893 or GRMZM2G163679 or ndk1 or GRMZM2G163679 or GRMZM5G833747 or GRMZM2G163679 or GRMZM2G060464 or GRMZM2G163679 or GRMZM2G106099 or GRMZM2G163679 or GRMZM2G001524 or GRMZM2G163679 or GRMZM2G178576 or GRMZM2G023191 or GRMZM2G142967 or GRMZM2G023191 or GRMZM2G029926 or GRMZM2G023191 or GRMZM2G179854 or GRMZM2G023191 or GRMZM2G097084 or GRMZM2G023191 or GRMZM2G165083 or GRMZM2G023191 or GRMZM2G013478 or GRMZM2G023191 or GRMZM2G107616 or GRMZM2G023191 or GRMZM2G125893 or GRMZM2G023191 or ndk1 or GRMZM2G023191 or GRMZM5G833747 or GRMZM2G023191 or GRMZM2G060464 or GRMZM2G023191 or GRMZM2G106099 or GRMZM2G023191 or GRMZM2G001524 or GRMZM2G023191 or GRMZM2G178576 or GRMZM2G142967 or GRMZM2G029926 or GRMZM2G142967 or GRMZM2G179854 or GRMZM2G142967 or GRMZM2G097084 or GRMZM2G142967 or GRMZM2G165083 or GRMZM2G142967 or GRMZM2G013478 or GRMZM2G142967 or GRMZM2G107616 or GRMZM2G142967 or GRMZM2G125893 or GRMZM2G142967 or ndk1 or GRMZM2G142967 or GRMZM5G833747 or GRMZM2G142967 or GRMZM2G060464 or GRMZM2G142967 or GRMZM2G106099 or GRMZM2G142967 or GRMZM2G001524 or GRMZM2G142967 or GRMZM2G178576 or GRMZM2G029926 or GRMZM2G179854 or GRMZM2G029926 or GRMZM2G097084 or GRMZM2G029926 or GRMZM2G165083 or GRMZM2G029926 or GRMZM2G013478 or GRMZM2G029926 or GRMZM2G107616 or GRMZM2G029926 or GRMZM2G125893 or GRMZM2G029926 or ndk1 or GRMZM2G029926 or GRMZM5G833747 or GRMZM2G029926 or GRMZM2G060464 or GRMZM2G029926 or GRMZM2G106099 or GRMZM2G029926 or GRMZM2G001524 or GRMZM2G029926 or GRMZM2G178576 or GRMZM2G179854 or GRMZM2G097084 or GRMZM2G179854 or GRMZM2G165083 or GRMZM2G179854 or GRMZM2G013478 or GRMZM2G179854 or GRMZM2G107616 or GRMZM2G179854 or GRMZM2G125893 or GRMZM2G179854 or ndk1 or GRMZM2G179854 or GRMZM5G833747 or GRMZM2G179854 or GRMZM2G060464 or GRMZM2G179854 or GRMZM2G106099 or GRMZM2G179854 or GRMZM2G001524 or GRMZM2G179854 or GRMZM2G178576 or GRMZM2G097084 or GRMZM2G165083 or GRMZM2G097084 or GRMZM2G013478 or GRMZM2G097084 or GRMZM2G107616 or GRMZM2G097084 or GRMZM2G125893 or GRMZM2G097084 or ndk1 or GRMZM2G097084 or GRMZM5G833747 or GRMZM2G097084 or GRMZM2G060464 or GRMZM2G097084 or GRMZM2G106099 or GRMZM2G097084 or GRMZM2G001524 or GRMZM2G097084 or GRMZM2G178576 or GRMZM2G165083 or GRMZM2G013478 or GRMZM2G165083 or GRMZM2G107616 or GRMZM2G165083 or GRMZM2G125893 or GRMZM2G165083 or ndk1 or GRMZM2G165083 or GRMZM5G833747 or GRMZM2G165083 or GRMZM2G060464 or GRMZM2G165083 or GRMZM2G106099 or GRMZM2G165083 or GRMZM2G001524 or GRMZM2G165083 or GRMZM2G178576 or GRMZM2G013478 or GRMZM2G107616 or GRMZM2G013478 or GRMZM2G125893 or GRMZM2G013478 or ndk1 or GRMZM2G013478 or GRMZM5G833747 or GRMZM2G013478 or GRMZM2G060464 or GRMZM2G013478 or GRMZM2G106099 or GRMZM2G013478 or GRMZM2G001524 or GRMZM2G013478 or GRMZM2G178576 or GRMZM2G107616 or GRMZM2G125893 or GRMZM2G107616 or ndk1 or GRMZM2G107616 or GRMZM5G833747 or GRMZM2G107616 or GRMZM2G060464 or GRMZM2G107616 or GRMZM2G106099 or GRMZM2G107616 or GRMZM2G001524 or GRMZM2G107616 or GRMZM2G178576 or GRMZM2G125893 or ndk1 or GRMZM2G125893 or GRMZM5G833747 or GRMZM2G125893 or GRMZM2G060464 or GRMZM2G125893 or GRMZM2G106099 or GRMZM2G125893 or GRMZM2G001524 or GRMZM2G125893 or GRMZM2G178576 or ndk1 or GRMZM5G833747 or ndk1 or GRMZM2G060464 or ndk1 or GRMZM2G106099 or ndk1 or GRMZM2G001524 or ndk1 or GRMZM2G178576 or GRMZM5G833747 or GRMZM2G060464 or GRMZM5G833747 or GRMZM2G106099 or GRMZM5G833747 or GRMZM2G001524 or GRMZM5G833747 or GRMZM2G178576 or GRMZM2G060464 or GRMZM2G106099 or GRMZM2G060464 or GRMZM2G001524 or GRMZM2G060464 or GRMZM2G178576 or GRMZM2G106099 or GRMZM2G001524 or GRMZM2G106099 or GRMZM2G178576 or GRMZM2G001524 or GRMZM2G178576 or GRMZM2G013478

138. hydrogen-carbonate L-glutamine amido-ligase (ADP-forming, carbamate-phosphorylating)
   H2O + 2 ATP + HCO3 + Gln → Carbamoyl Phosphate + 2 ADP + Orthophosphate + Glt  (mitochondrion)
   Genes: GRMZM2G147450

139. hydrogen-carbonate L-glutamine amido-ligase (ADP-forming, carbamate-phosphorylating)
   H2O + 2 ATP + HCO3 + Gln → Orthophosphate + 2 ADP + Glt + Carbamoyl Phosphate  (compartment p)
   Genes: GRMZM2G147450

140. carbamoyl-phosphate L-aspartate carbamoyltransferase
   Carbamoyl Phosphate + L-Aspartate → Carbamyul-L-Aspartate + Orthophosphate  (compartment p)
   Genes: GRMZM2G080380

141. (S)-dihydroorotate amidohydrolase
   Carbamyul-L-Aspartate → H2O + (S)-Dihydroorotate  (compartment p)
   Genes: GRMZM2G173413 or GRMZM2G021704

142. (S)-dihydroorotate fumarate oxidoreductase
   Fum + (S)-Dihydroorotate → Suc + Orotate  (compartment p)
   Genes: NP_001142101 or NP_001152058

143. Orotidine-5'-phosphate diphosphate phospho-alpha-D-ribosyl-transferase
   5-Phospho-Alpha-D-Ribose 1-Diphosphate + Orotate → Diphosphate + Orotidine 5'-Phosphate  (compartment p)
   Genes: GRMZM2G109472

144. orotidine-5'-phosphate carboxy-lyase (UMP-forming)
   Orotidine 5'-Phosphate → CO2 + UMP  (compartment p)
   Genes: GRMZM2G109472

145. (S)-dihydroorotate quinone oxidoreductase (rev)
   Hydroquinone + Orotate → Quinone + (S)-Dihydroorotate  (compartment p)
   Genes: GRMZM2G043776

146. (S)-dihydroorotate quinone oxidoreductase (fwd)
   Quinone + (S)-Dihydroorotate → Hydroquinone + Orotate  (compartment p)
   Genes: GRMZM2G043776

147. hydrogen-carbonate L-glutamine amido-ligase (ADP-forming, carbamate-phosphorylating)
   HCO3 + H2O + 2 ATP + Gln → Carbamoyl Phosphate + Glt + 2 ADP + Orthophosphate  (nucleus)
   Genes: GRMZM2G147450

148. hydrogen-carbonate L-glutamine amido-ligase (ADP-forming, carbamate-phosphorylating)
   HCO3 + H2O + 2 ATP + Gln → Orthophosphate + 2 ADP + Carbamoyl Phosphate + Glt  (q)
   Genes: GRMZM2G147450

149. carbamoyl-phosphate L-aspartate carbamoyltransferase
   L-Aspartate + Carbamoyl Phosphate → Carbamyul-L-Aspartate + Orthophosphate  (q)
   Genes: GRMZM2G080380

150. (S)-dihydroorotate amidohydrolase
   Carbamyul-L-Aspartate → H2O + (S)-Dihydroorotate  (q)
   Genes: GRMZM2G173413 or GRMZM2G021704

151. (S)-dihydroorotate quinone oxidoreductase (fwd)
   Quinone + (S)-Dihydroorotate → Hydroquinone + Orotate  (q)
   Genes: GRMZM2G043776

152. Orotidine-5'-phosphate diphosphate phospho-alpha-D-ribosyl-transferase
   Orotate + 5-Phospho-Alpha-D-Ribose 1-Diphosphate → Diphosphate + Orotidine 5'-Phosphate  (q)
   Genes: GRMZM2G109472

153. orotidine-5'-phosphate carboxy-lyase (UMP-forming)
   Orotidine 5'-Phosphate → CO2 + UMP  (q)
   Genes: GRMZM2G109472

154. (S)-dihydroorotate quinone oxidoreductase (rev)
   Hydroquinone + Orotate → Quinone + (S)-Dihydroorotate  (q)
   Genes: GRMZM2G043776

155. Uridine triphosphate pyrophosphohydrolase
   H2O + UTP → Diphosphate + UMP  (cytosol)
   Genes: GRMZM2G020295

156. Uridine triphosphate pyrophosphohydrolase
   UTP + H2O → UMP + Diphosphate  (mitochondrion)
   Genes: GRMZM2G020295

157. Uridine triphosphate pyrophosphohydrolase
   UTP + H2O → UMP + Diphosphate  (compartment x)
   Genes: GRMZM2G020295

158. Uridine triphosphate pyrophosphohydrolase
   H2O + UTP → Diphosphate + UMP  (d)
   Genes: GRMZM2G020295

159. Uridine triphosphate pyrophosphohydrolase
   UTP + H2O → UMP + Diphosphate  (nucleus)
   Genes: GRMZM2G020295

160. Uridine triphosphate pyrophosphohydrolase
   UTP + H2O → UMP + Diphosphate  (compartment s)
   Genes: GRMZM2G020295

161. Uridine 5'-monophosphate phosphohydrolase
   H2O + UMP → Uridine + Orthophosphate  (compartment s)
   Genes: GRMZM2G102404 or GRMZM2G037379

162. Cytosine aminohydrolase
   Cytosine + H2O → Ammonia + Uracil  (q)

163. NADPH oxidized-thioredoxin oxidoreductase
   H+ + NADPH + Ox-Thioredoxin → NADP + Red-Thioredoxin  (cytosol)
   Genes: GRMZM2G158515 or GRMZM2G136522 or GRMZM5G841142 or GRMZM2G136522 or GRMZM2G164948 or GRMZM2G136522 or GRMZM5G889769 or GRMZM2G136522 or nrx1 or GRMZM2G136522 or GRMZM2G123776 or GRMZM5G841142 or GRMZM2G164948 or GRMZM5G841142 or GRMZM5G889769 or GRMZM5G841142 or nrx1 or GRMZM5G841142 or GRMZM2G123776 or GRMZM2G164948 or GRMZM5G889769 or GRMZM2G164948 or nrx1 or GRMZM2G164948 or GRMZM2G123776 or GRMZM5G889769 or nrx1 or GRMZM5G889769 or GRMZM2G123776 or nrx1 or GRMZM2G123776

164. NADPH oxidized-thioredoxin oxidoreductase
   H+ + NADPH + Ox-Thioredoxin → NADP + Red-Thioredoxin  (d)
   Genes: GRMZM2G158515 or GRMZM2G136522 or GRMZM5G841142 or GRMZM2G136522 or GRMZM2G164948 or GRMZM2G136522 or GRMZM5G889769 or GRMZM2G136522 or nrx1 or GRMZM2G136522 or GRMZM2G123776 or GRMZM5G841142 or GRMZM2G164948 or GRMZM5G841142 or GRMZM5G889769 or GRMZM5G841142 or nrx1 or GRMZM5G841142 or GRMZM2G123776 or GRMZM2G164948 or GRMZM5G889769 or GRMZM2G164948 or nrx1 or GRMZM2G164948 or GRMZM2G123776 or GRMZM5G889769 or nrx1 or GRMZM5G889769 or GRMZM2G123776 or nrx1 or GRMZM2G123776

165. 2'-Deoxyuridine 5'-diphosphate oxidized-thioredoxin 2'-oxidoreductase
   Red-Thioredoxin + UDP → H2O + Ox-Thioredoxin + dUDP  (compartment p)
   Genes: GRMZM2G304362 or GRMZM2G323679

166. ATP dUDP phosphotransferase
   ATP + dUDP → ADP + dUTP  (compartment p)
   Genes: GRMZM2G095302 or GRMZM2G050994 or GRMZM2G095302 or GRMZM2G163679 or GRMZM2G095302 or GRMZM2G023191 or GRMZM2G095302 or GRMZM2G142967 or GRMZM2G095302 or GRMZM2G029926 or GRMZM2G095302 or GRMZM2G179854 or GRMZM2G095302 or GRMZM2G097084 or GRMZM2G095302 or GRMZM2G165083 or GRMZM2G095302 or GRMZM2G013478 or GRMZM2G095302 or GRMZM2G107616 or GRMZM2G095302 or GRMZM2G125893 or GRMZM2G095302 or ndk1 or GRMZM2G095302 or GRMZM5G833747 or GRMZM2G095302 or GRMZM2G060464 or GRMZM2G095302 or GRMZM2G106099 or GRMZM2G095302 or GRMZM2G001524 or GRMZM2G095302 or GRMZM2G178576 or GRMZM2G050994 or GRMZM2G163679 or GRMZM2G050994 or GRMZM2G023191 or GRMZM2G050994 or GRMZM2G142967 or GRMZM2G050994 or GRMZM2G029926 or GRMZM2G050994 or GRMZM2G179854 or GRMZM2G050994 or GRMZM2G097084 or GRMZM2G050994 or GRMZM2G165083 or GRMZM2G050994 or GRMZM2G013478 or GRMZM2G050994 or GRMZM2G107616 or GRMZM2G050994 or GRMZM2G125893 or GRMZM2G050994 or ndk1 or GRMZM2G050994 or GRMZM5G833747 or GRMZM2G050994 or GRMZM2G060464 or GRMZM2G050994 or GRMZM2G106099 or GRMZM2G050994 or GRMZM2G001524 or GRMZM2G050994 or GRMZM2G178576 or GRMZM2G163679 or GRMZM2G023191 or GRMZM2G163679 or GRMZM2G142967 or GRMZM2G163679 or GRMZM2G029926 or GRMZM2G163679 or GRMZM2G179854 or GRMZM2G163679 or GRMZM2G097084 or GRMZM2G163679 or GRMZM2G165083 or GRMZM2G163679 or GRMZM2G013478 or GRMZM2G163679 or GRMZM2G107616 or GRMZM2G163679 or GRMZM2G125893 or GRMZM2G163679 or ndk1 or GRMZM2G163679 or GRMZM5G833747 or GRMZM2G163679 or GRMZM2G060464 or GRMZM2G163679 or GRMZM2G106099 or GRMZM2G163679 or GRMZM2G001524 or GRMZM2G163679 or GRMZM2G178576 or GRMZM2G023191 or GRMZM2G142967 or GRMZM2G023191 or GRMZM2G029926 or GRMZM2G023191 or GRMZM2G179854 or GRMZM2G023191 or GRMZM2G097084 or GRMZM2G023191 or GRMZM2G165083 or GRMZM2G023191 or GRMZM2G013478 or GRMZM2G023191 or GRMZM2G107616 or GRMZM2G023191 or GRMZM2G125893 or GRMZM2G023191 or ndk1 or GRMZM2G023191 or GRMZM5G833747 or GRMZM2G023191 or GRMZM2G060464 or GRMZM2G023191 or GRMZM2G106099 or GRMZM2G023191 or GRMZM2G001524 or GRMZM2G023191 or GRMZM2G178576 or GRMZM2G142967 or GRMZM2G029926 or GRMZM2G142967 or GRMZM2G179854 or GRMZM2G142967 or GRMZM2G097084 or GRMZM2G142967 or GRMZM2G165083 or GRMZM2G142967 or GRMZM2G013478 or GRMZM2G142967 or GRMZM2G107616 or GRMZM2G142967 or GRMZM2G125893 or GRMZM2G142967 or ndk1 or GRMZM2G142967 or GRMZM5G833747 or GRMZM2G142967 or GRMZM2G060464 or GRMZM2G142967 or GRMZM2G106099 or GRMZM2G142967 or GRMZM2G001524 or GRMZM2G142967 or GRMZM2G178576 or GRMZM2G029926 or GRMZM2G179854 or GRMZM2G029926 or GRMZM2G097084 or GRMZM2G029926 or GRMZM2G165083 or GRMZM2G029926 or GRMZM2G013478 or GRMZM2G029926 or GRMZM2G107616 or GRMZM2G029926 or GRMZM2G125893 or GRMZM2G029926 or ndk1 or GRMZM2G029926 or GRMZM5G833747 or GRMZM2G029926 or GRMZM2G060464 or GRMZM2G029926 or GRMZM2G106099 or GRMZM2G029926 or GRMZM2G001524 or GRMZM2G029926 or GRMZM2G178576 or GRMZM2G179854 or GRMZM2G097084 or GRMZM2G179854 or GRMZM2G165083 or GRMZM2G179854 or GRMZM2G013478 or GRMZM2G179854 or GRMZM2G107616 or GRMZM2G179854 or GRMZM2G125893 or GRMZM2G179854 or ndk1 or GRMZM2G179854 or GRMZM5G833747 or GRMZM2G179854 or GRMZM2G060464 or GRMZM2G179854 or GRMZM2G106099 or GRMZM2G179854 or GRMZM2G001524 or GRMZM2G179854 or GRMZM2G178576 or GRMZM2G097084 or GRMZM2G165083 or GRMZM2G097084 or GRMZM2G013478 or GRMZM2G097084 or GRMZM2G107616 or GRMZM2G097084 or GRMZM2G125893 or GRMZM2G097084 or ndk1 or GRMZM2G097084 or GRMZM5G833747 or GRMZM2G097084 or GRMZM2G060464 or GRMZM2G097084 or GRMZM2G106099 or GRMZM2G097084 or GRMZM2G001524 or GRMZM2G097084 or GRMZM2G178576 or GRMZM2G165083 or GRMZM2G013478 or GRMZM2G165083 or GRMZM2G107616 or GRMZM2G165083 or GRMZM2G125893 or GRMZM2G165083 or ndk1 or GRMZM2G165083 or GRMZM5G833747 or GRMZM2G165083 or GRMZM2G060464 or GRMZM2G165083 or GRMZM2G106099 or GRMZM2G165083 or GRMZM2G001524 or GRMZM2G165083 or GRMZM2G178576 or GRMZM2G013478 or GRMZM2G107616 or GRMZM2G013478 or GRMZM2G125893 or GRMZM2G013478 or ndk1 or GRMZM2G013478 or GRMZM5G833747 or GRMZM2G013478 or GRMZM2G060464 or GRMZM2G013478 or GRMZM2G106099 or GRMZM2G013478 or GRMZM2G001524 or GRMZM2G013478 or GRMZM2G178576 or GRMZM2G107616 or GRMZM2G125893 or GRMZM2G107616 or ndk1 or GRMZM2G107616 or GRMZM5G833747 or GRMZM2G107616 or GRMZM2G060464 or GRMZM2G107616 or GRMZM2G106099 or GRMZM2G107616 or GRMZM2G001524 or GRMZM2G107616 or GRMZM2G178576 or GRMZM2G125893 or ndk1 or GRMZM2G125893 or GRMZM5G833747 or GRMZM2G125893 or GRMZM2G060464 or GRMZM2G125893 or GRMZM2G106099 or GRMZM2G125893 or GRMZM2G001524 or GRMZM2G125893 or GRMZM2G178576 or ndk1 or GRMZM5G833747 or ndk1 or GRMZM2G060464 or ndk1 or GRMZM2G106099 or ndk1 or GRMZM2G001524 or ndk1 or GRMZM2G178576 or GRMZM5G833747 or GRMZM2G060464 or GRMZM5G833747 or GRMZM2G106099 or GRMZM5G833747 or GRMZM2G001524 or GRMZM5G833747 or GRMZM2G178576 or GRMZM2G060464 or GRMZM2G106099 or GRMZM2G060464 or GRMZM2G001524 or GRMZM2G060464 or GRMZM2G178576 or GRMZM2G106099 or GRMZM2G001524 or GRMZM2G106099 or GRMZM2G178576 or GRMZM2G001524 or GRMZM2G178576 or GRMZM2G013478

Subsystem: Pyrimidine metabolism